One subsystem of Nostoc-punctiforme (paromita98/RECONSTRUCTION-OF-GENOME-SCALE-METABOLIC-MODEL), a genome-scale metabolic model of Nostoc punctiforme: 3 reactions and 2 genes.

- L-Serine => Pyruvate + NH3 in the cytosol. L-serine ammonia-lyase (EC 4.3.1.19, 4.2.1.16), no gene assigned.
- L-Alanine <=> D-Alanine in the cytosol. alanine racemase (EC 5.1.1.10, 5.1.1.1), encoded by NC_010628_1_6948520_6949632.
- L-Threonine => NH3 + 2-Oxobutyrate in the cytosol. L-threonine ammonia-lyase (2-oxobutanoate-forming) (EC 4.3.1.19, 4.2.1.16), encoded by NC_010628_1_935272_933761.

Subsystem: PWY-8443